One subsystem of iECSF_1327 (pascalaldo/bigg_models_data), a genome-scale metabolic model of an organism or community that the file does not name: 287 reactions and 7 genes (part 1 of 2).
The model file names no subsystems; reactions are grouped by the subsystem or pathway that their identifiers have in BiGG, VMH, KEGG or MetaCyc, so a group may be only a fragment of its pathway.

- (R)-Propane-1,2-diol [extracellular space] <=> (R)-Propane-1,2-diol [periplasm]. (R)-Propane-1,2-diol transport via diffusion (extracellular to periplasm), encoded by ECSF_0244 or ECSF_0850 or ECSF_1329 or ECSF_2097.
- (S)-Propane-1,2-diol [extracellular space] <=> (S)-Propane-1,2-diol [periplasm]. (S)-Propane-1,2-diol transport via diffusion (extracellular to periplasm), encoded by ECSF_0244 or ECSF_0850 or ECSF_1329 or ECSF_2097.
- 2',3'-Cyclic AMP [extracellular space] <=> 2',3'-Cyclic AMP [periplasm]. 23cAMP transport via diffusion (extracellular to periplasm), encoded by ECSF_0244 or ECSF_0850 or ECSF_1329 or ECSF_2097.
- 2',3'-Cyclic CMP [extracellular space] <=> 2',3'-Cyclic CMP [periplasm]. 23cCMP transport via diffusion (extracellular to periplasm), encoded by ECSF_0244 or ECSF_0850 or ECSF_1329 or ECSF_2097.
- 2',3'-Cyclic GMP [extracellular space] <=> 2',3'-Cyclic GMP [periplasm]. 23cGMP transport via diffusion (extracellular to periplasm), encoded by ECSF_0244 or ECSF_0850 or ECSF_1329 or ECSF_2097.
- 2',3'-Cyclic UMP [extracellular space] <=> 2',3'-Cyclic UMP [periplasm]. 23cUMP transport via diffusion (extracellular to periplasm), encoded by ECSF_0244 or ECSF_0850 or ECSF_1329 or ECSF_2097.
- 2,3-diaminopropionate [extracellular space] <=> 2,3-diaminopropionate [periplasm]. 2,3-diaminopropionate transport via diffusion, encoded by ECSF_0244 or ECSF_0850 or ECSF_1329 or ECSF_2097.
- meso-2,6-Diaminoheptanedioate [extracellular space] <=> meso-2,6-Diaminoheptanedioate [periplasm]. meso-2,6-Diaminoheptanedioate transport via diffusion (extracellular to periplasm), encoded by ECSF_0244 or ECSF_0850 or ECSF_1329 or ECSF_2097.
- 3,4-Dihydroxyphenylacetaldehyde [extracellular space] <=> 3,4-Dihydroxyphenylacetaldehyde [periplasm]. dihydroxyphenylacetaldehyde transport via diffusion (extracellular to periplasm), encoded by ECSF_0244 or ECSF_0850 or ECSF_1329 or ECSF_2097.
- 3'-AMP [extracellular space] <=> 3'-AMP [periplasm]. 3AMP transport via diffusion (extracellular to periplasm), encoded by ECSF_0244 or ECSF_0850 or ECSF_1329 or ECSF_2097.
- 3'-cmp [extracellular space] <=> 3'-cmp [periplasm]. 3CMP transport via diffusion (extracellular to periplasm), encoded by ECSF_0244 or ECSF_0850 or ECSF_1329 or ECSF_2097.
- 3'-GMP [extracellular space] <=> 3'-GMP [periplasm]. 3GMP transport via diffusion (extracellular to periplasm), encoded by ECSF_0850 or ECSF_1329 or ECSF_2097 or ECSF_0244.
- 3-Hydroxypropanoate [extracellular space] <=> 3-Hydroxypropanoate [periplasm]. 3-hydroxypropionate transport via diffusion (extracellular to periplasm), encoded by ECSF_1329 or ECSF_0850 or ECSF_2097 or ECSF_0244.
- L-alanine-D-glutamate-meso-2,6-diaminoheptanedioate [extracellular space] <=> L-alanine-D-glutamate-meso-2,6-diaminoheptanedioate [periplasm]. LalaDgluMdap (tripeptide) transport via diffusion (extracellular to periplasm), encoded by ECSF_0244 or ECSF_0850 or ECSF_1329 or ECSF_2097.
- 3'-UMP [extracellular space] <=> 3'-UMP [periplasm]. 3UMP transport via diffusion (extracellular to periplasm), encoded by ECSF_0244 or ECSF_0850 or ECSF_1329 or ECSF_2097.
- 4-Hydroxyphenylacetaldehyde [extracellular space] <=> 4-Hydroxyphenylacetaldehyde [periplasm]. 4-hydroxyphenylacetaldehyde transport via diffusion (extracellular to periplasm), encoded by ECSF_0244 or ECSF_0850 or ECSF_1329 or ECSF_2097.
- L-alanine-D-glutamate-meso-2,6-diaminoheptanedioate-D-alanine [extracellular space] <=> L-alanine-D-glutamate-meso-2,6-diaminoheptanedioate-D-alanine [periplasm]. LalaDgluMdapDala (pentapeptide) transport via diffusion (extracellular to periplasm), encoded by ECSF_0244 or ECSF_0850 or ECSF_1329 or ECSF_2097.
- 5-Dehydro-D-gluconate [extracellular space] <=> 5-Dehydro-D-gluconate [periplasm]. 5-Dehydro-D-gluconate transport via diffusion (extracellular to periplasm), encoded by ECSF_0244 or ECSF_0850 or ECSF_2097 or ECSF_1329.
- 5-Methylthio-D-ribose [extracellular space] <=> 5-Methylthio-D-ribose [periplasm]. 5-Methylthio-D-ribose transport via proton diffusion (extracellular to periplasm), encoded by ECSF_1329 or ECSF_0850 or ECSF_2097 or ECSF_0244.
- 4-Aminobutanoate [extracellular space] <=> 4-Aminobutanoate [periplasm]. 4-aminobutyrate transport via diffusion (extracellular to periplasm), encoded by ECSF_0244 or ECSF_0850 or ECSF_1329 or ECSF_2097.
- Acetoacetate [extracellular space] <=> Acetoacetate [periplasm]. acetoacetate transport via diffusion (extracellular to periplasm), encoded by ECSF_0244 or ECSF_0850 or ECSF_1329 or ECSF_2097.
- Acetaldehyde [extracellular space] <=> Acetaldehyde [periplasm]. acetaldehyde transport via diffusion (extracellular to periplasm), encoded by ECSF_0244 or ECSF_0850 or ECSF_1329 or ECSF_2097.
- N-Acetyl-D-galactosamine 1-phosphate [extracellular space] <=> N-Acetyl-D-galactosamine 1-phosphate [periplasm]. N-acetyl-D-galactosamine 1-phosphate transport via diffusion (extracellular to periplasm), encoded by ECSF_0244 or ECSF_0850 or ECSF_1329 or ECSF_2097.
- N-Acetyl-D-galactosamine [extracellular space] <=> N-Acetyl-D-galactosamine [periplasm]. N-acetyl-D-galactosamine transport via diffusion (extracellular to periplasm), encoded by ECSF_0244 or ECSF_0850 or ECSF_1329 or ECSF_2097.
- N-Acetyl-D-glucosamine 1-phosphate [extracellular space] <=> N-Acetyl-D-glucosamine 1-phosphate [periplasm]. N-acetyl-D-glucosamine 1-phosphate transport via diffusion (extracellular to periplasm), encoded by ECSF_0244 or ECSF_0850 or ECSF_1329 or ECSF_2097.
- N-Acetyl-D-glucosamine [extracellular space] <=> N-Acetyl-D-glucosamine [periplasm]. N-Acetyl-D-glucosamine transport via diffusion (extracellular to periplasm), encoded by ECSF_0244 or ECSF_0850 or ECSF_1329 or ECSF_2097.
- N-Acetyl-D-mannosamine [extracellular space] <=> N-Acetyl-D-mannosamine [periplasm]. N-acetyl-D-mannosamine transport via diffusion (extracellular to periplasm), encoded by ECSF_0244 or ECSF_0850 or ECSF_1329 or ECSF_2097.
- N-Acetylmuramate [extracellular space] => N-Acetylmuramate [periplasm]. N-acetylmuramate transport via diffusion (extracellular to periplasm), encoded by ECSF_0244 or ECSF_0850 or ECSF_1329 or ECSF_2097.
- O-Acetyl-L-serine [extracellular space] <=> O-Acetyl-L-serine [periplasm]. O-Acetyl-L-serine transport via diffusion (extracellular to periplasm), encoded by ECSF_1329 or ECSF_2097 or ECSF_0244 or ECSF_0850.
- Acetate [extracellular space] <=> Acetate [periplasm]. Acetate transport via diffusion (extracellular to periplasm), encoded by ECSF_0244 or ECSF_0850 or ECSF_1329 or ECSF_2097.
- Adenine [extracellular space] <=> Adenine [periplasm]. adenine transport via diffusion (extracellular to periplasm), encoded by ECSF_0244 or ECSF_0850 or ECSF_1329 or ECSF_2097.
- Agmatine [extracellular space] <=> Agmatine [periplasm]. agmatine transport via diffusion (extracellular to periplasm), encoded by ECSF_0244 or ECSF_0850 or ECSF_1329 or ECSF_2097.
- 2-Oxoglutarate [extracellular space] <=> 2-Oxoglutarate [periplasm]. alpha-ketoglutarate transport via diffusion (extracellular to periplasm), encoded by ECSF_0244 or ECSF_0850 or ECSF_1329 or ECSF_2097.
- D-Alanyl-D-alanine [extracellular space] <=> D-Alanyl-D-alanine [periplasm]. D-alanyl-D-alanine (DalaDala) transport via diffusion (extracellular to periplasm), encoded by ECSF_0244 or ECSF_0850 or ECSF_1329 or ECSF_2097.
- L-Alanine [extracellular space] <=> L-Alanine [periplasm]. L-alanine transport via diffusion (extracellular to periplasm), encoded by ECSF_0244 or ECSF_0850 or ECSF_1329 or ECSF_2097.
- Allantoin [extracellular space] <=> Allantoin [periplasm]. allantoin transport via diffusion (extracellular to periplasm), encoded by ECSF_0244 or ECSF_0850 or ECSF_1329 or ECSF_2097.
- D-Allose [extracellular space] <=> D-Allose [periplasm]. Allose transport via diffusion (extracellular to periplasm), encoded by ECSF_0244 or ECSF_0850 or ECSF_1329 or ECSF_2097.
- AMP [extracellular space] <=> AMP [periplasm]. AMP transport via diffusion (extracellular to periplasm), encoded by ECSF_2097 or ECSF_0850 or ECSF_1329 or ECSF_0244.
- N-Acetyl-D-glucosamine(anhydrous)N-Acetylmuramic acid [extracellular space] <=> N-Acetyl-D-glucosamine(anhydrous)N-Acetylmuramic acid [periplasm]. GlcNAc-anhMurNAc transport via diffusion (extracellular to periplasm), encoded by ECSF_0244 or ECSF_0850 or ECSF_1329 or ECSF_2097.
- Arbutin [extracellular space] => Arbutin [periplasm]. arbutin transport via diffusion (extracellular to periplasm), encoded by ECSF_2097 or ECSF_1329 or ECSF_0244 or ECSF_0850.
- L-Arabinose [extracellular space] <=> L-Arabinose [periplasm]. L-arabinose transport via diffusion (extracellular to periplasm), encoded by ECSF_0244 or ECSF_0850 or ECSF_1329 or ECSF_2097.
- L-Arginine [extracellular space] <=> L-Arginine [periplasm]. L-arginine transport via diffusion (extracellular to periplasm), encoded by ECSF_0244 or ECSF_0850 or ECSF_1329 or ECSF_2097.
- L-Ascorbate [extracellular space] <=> L-Ascorbate [periplasm]. L-ascorbate transport via diffusion (extracellular to periplasm), encoded by ECSF_0244 or ECSF_0850 or ECSF_1329 or ECSF_2097.
- L-Asparagine [extracellular space] <=> L-Asparagine [periplasm]. L-asparagine transport via diffusion (extracellular to periplasm), encoded by ECSF_0244 or ECSF_0850 or ECSF_1329 or ECSF_2097.
- arsenite [extracellular space] <=> arsenite [periplasm]. arsenite transport via diffusion (extracellular to periplasm), encoded by ECSF_0244 or ECSF_0850 or ECSF_1329 or ECSF_2097.
- L-Aspartate [extracellular space] <=> L-Aspartate [periplasm]. L-aspartate transport via diffusion (extracellular to periplasm), encoded by ECSF_0244 or ECSF_0850 or ECSF_1329 or ECSF_2097.
- beta-Alanine [extracellular space] <=> beta-Alanine [periplasm]. beta-alanine transport via diffusion (extracellular to periplasm), encoded by ECSF_0244 or ECSF_0850 or ECSF_1329 or ECSF_2097.
- Biotin [extracellular space] <=> Biotin [periplasm]. Biotin transport via diffusion (extracellular to periplasm), encoded by ECSF_2097 or ECSF_1329 or ECSF_0244 or ECSF_0850.
- butanesulfonate [extracellular space] <=> butanesulfonate [periplasm]. butanesulfonate transport via diffusion (extracellular to periplasm), encoded by ECSF_0244 or ECSF_0850 or ECSF_1329 or ECSF_2097.
- Butyrate (n-C4:0) [extracellular space] <=> Butyrate (n-C4:0) [periplasm]. Butyrate transport via diffusion (extracellular to periplasm), encoded by ECSF_0244 or ECSF_0850 or ECSF_1329 or ECSF_2097.
- Calcium [extracellular space] <=> Calcium [periplasm]. calcium (Ca+2) transport via diffusion (extracellular to periplasm) (EC 3.6.3.8), encoded by ECSF_0244 or ECSF_0850 or ECSF_1329 or ECSF_2097.
- Cadmium [extracellular space] <=> Cadmium [periplasm]. cadmium (Cd+2) transport via diffusion (extracellular to periplasm), encoded by ECSF_0244 or ECSF_0850 or ECSF_1329 or ECSF_2097.
- Cys-Gly [extracellular space] <=> Cys-Gly [periplasm]. L-Cysteinylglycine transport via diffusion (extracellular to periplasm), encoded by ECSF_0244 or ECSF_0850 or ECSF_1329 or ECSF_2097.
- Choline [extracellular space] <=> Choline [periplasm]. choline transport via diffusion (extracellular to periplasm), encoded by ECSF_0244 or ECSF_0850 or ECSF_1329 or ECSF_2097.
- N,N'-diacetylchitobiose [extracellular space] <=> N,N'-diacetylchitobiose [periplasm]. chitobiose transport via diffusion (extracellular to periplasm), encoded by ECSF_2097 or ECSF_0850 or ECSF_1329 or ECSF_0244.
- Citrate [extracellular space] <=> Citrate [periplasm]. citrate transport via diffusion (extracellular to periplasm), encoded by ECSF_0244 or ECSF_0850 or ECSF_1329 or ECSF_2097.
- Chloride [extracellular space] <=> Chloride [periplasm]. chloride (Cl-1) transport via diffusion (extracellular to periplasm), encoded by ECSF_0244 or ECSF_0850 or ECSF_1329 or ECSF_2097.
- CMP [extracellular space] <=> CMP [periplasm]. CMP transport via diffusion (extracellular to periplasm), encoded by ECSF_0244 or ECSF_0850 or ECSF_1329 or ECSF_2097.
- Chloramphenicol [extracellular space] <=> Chloramphenicol [periplasm]. Chloramphenicol transport via diffusion (extracellular to periplasm), encoded by ECSF_1329 or ECSF_2097 or ECSF_0850 or ECSF_0244.
- CO2 [extracellular space] <=> CO2 [periplasm]. CO2 transport via diffusion (extracellular to periplasm), encoded by ECSF_0244 or ECSF_0850 or ECSF_1329 or ECSF_2097.
- Co2+ [extracellular space] <=> Co2+ [periplasm]. cobalt (Co+2) transport via diffusion (extracellular to periplasm), encoded by ECSF_0244 or ECSF_0850 or ECSF_1329 or ECSF_2097.
- D-Carnitine [extracellular space] <=> D-Carnitine [periplasm]. D-carnitine transport via diffusion (extracellular to periplasm), encoded by ECSF_1329 or ECSF_2097 or ECSF_0850 or ECSF_0244.
- L-Carnitine [extracellular space] <=> L-Carnitine [periplasm]. L-carnitine transport via diffusion (extracellular to periplasm), encoded by ECSF_0244 or ECSF_0850 or ECSF_1329 or ECSF_2097.
- Cytosine [extracellular space] <=> Cytosine [periplasm]. cytosine transport via diffusion (extracellular to periplasm), encoded by ECSF_0244 or ECSF_0850 or ECSF_1329 or ECSF_2097.
- Cu2+ [extracellular space] <=> Cu2+ [periplasm]. copper (Cu+2) transport via diffusion (extracellular to periplasm), encoded by ECSF_2097 or ECSF_0244 or ECSF_0850 or ECSF_1329.
- Cu+ [extracellular space] <=> Cu+ [periplasm]. copper (Cu+1) transport via diffusion (extracellular to periplasm), encoded by ECSF_0244 or ECSF_0850 or ECSF_1329 or ECSF_2097.
- Hydrogen cyanide [extracellular space] <=> Hydrogen cyanide [periplasm]. Cyanide transport via diffusion (extracellular to periplasm), encoded by ECSF_0244 or ECSF_0850 or ECSF_1329 or ECSF_2097.
- Cyanate [extracellular space] <=> Cyanate [periplasm]. Cyanate transport via diffusion (extracellular to periplasm), encoded by ECSF_0244 or ECSF_0850 or ECSF_1329 or ECSF_2097.
- D-Cysteine [extracellular space] <=> D-Cysteine [periplasm]. D-cysteine transport via diffusion (extracellular to periplasm), encoded by ECSF_0244 or ECSF_0850 or ECSF_1329 or ECSF_2097.
- L-Cysteine [extracellular space] <=> L-Cysteine [periplasm]. L-cysteine transport via diffusion (extracellular to periplasm), encoded by ECSF_0244 or ECSF_0850 or ECSF_1329 or ECSF_2097.
- Cytidine [extracellular space] <=> Cytidine [periplasm]. cytidine transport via diffusion (extracellular to periplasm), encoded by ECSF_0244 or ECSF_0850 or ECSF_1329 or ECSF_2097.
- D-Alanine [extracellular space] <=> D-Alanine [periplasm]. D-Alanine transport via diffusion (extracellular to periplasm), encoded by ECSF_0244 or ECSF_0850 or ECSF_1329 or ECSF_2097.
- dAMP [extracellular space] <=> dAMP [periplasm]. dAMP transport via diffusion (extracellular to periplasm), encoded by ECSF_0244 or ECSF_0850 or ECSF_1329 or ECSF_2097.
- 1,5-Diaminopentane [extracellular space] <=> 1,5-Diaminopentane [periplasm]. 1,5-Diaminopentane transport via diffusion (extracellular to periplasm), encoded by ECSF_0244 or ECSF_0850 or ECSF_1329 or ECSF_2097.
- Decanoate (n-C10:0) [extracellular space] <=> Decanoate (n-C10:0) [periplasm]. Decanoate transport via diffusion (extracellular to periplasm), encoded by ECSF_0244 or ECSF_0850 or ECSF_1329 or ECSF_2097.
- dCMP [extracellular space] <=> dCMP [periplasm]. dCMP transport via diffusion (extracellular to periplasm), encoded by ECSF_0244 or ECSF_0850 or ECSF_1329 or ECSF_2097.
- 2-Dehydro-3-deoxy-D-gluconate [extracellular space] <=> 2-Dehydro-3-deoxy-D-gluconate [periplasm]. 2-dehydro-3-deoxy-D-gluconate transport via diffusion (extracellular to periplasm), encoded by ECSF_0850 or ECSF_1329 or ECSF_2097 or ECSF_0244.
- dGMP [extracellular space] <=> dGMP [periplasm]. dGMP transport via diffusion (extracellular to periplasm), encoded by ECSF_0244 or ECSF_0850 or ECSF_1329 or ECSF_2097.
- Deoxyguanosine [extracellular space] <=> Deoxyguanosine [periplasm]. deoxyguanosine transport via diffusion (extracellular to periplasm), encoded by ECSF_0244 or ECSF_0850 or ECSF_1329 or ECSF_2097.
- Dihydroxyacetone [extracellular space] <=> Dihydroxyacetone [periplasm]. Dihydroxyacetone transport via diffusion (extracellular to periplasm), encoded by ECSF_0244 or ECSF_0850 or ECSF_1329 or ECSF_2097.
- dIMP [extracellular space] <=> dIMP [periplasm]. dIMP transport via diffusion (extracellular to periplasm), encoded by ECSF_0244 or ECSF_0850 or ECSF_1329 or ECSF_2097.
- Deoxyinosine [extracellular space] <=> Deoxyinosine [periplasm]. deoxyinosine transport via diffusion (extracellular to periplasm), encoded by ECSF_0244 or ECSF_0850 or ECSF_1329 or ECSF_2097.
- Dimethyl sulfoxide [extracellular space] <=> Dimethyl sulfoxide [periplasm]. Dimethyl sulfoxide transport via diffusion (extracellular to periplasm), encoded by ECSF_0244 or ECSF_0850 or ECSF_1329 or ECSF_2097.
- Dimethyl sulfide [extracellular space] <=> Dimethyl sulfide [periplasm]. Dimethyl sulfide transport via diffusion (extracellular to periplasm), encoded by ECSF_0244 or ECSF_0850 or ECSF_1329 or ECSF_2097.
- Dopamine [extracellular space] <=> Dopamine [periplasm]. dopamine transport via diffusion (extracellular to periplasm), encoded by ECSF_0244 or ECSF_0850 or ECSF_1329 or ECSF_2097.
- doxorubicin [extracellular space] <=> doxorubicin [periplasm]. Doxorubicin transport via diffusion (extracellular to periplasm), encoded by ECSF_1329 or ECSF_2097 or ECSF_0850 or ECSF_0244.
- D-Serine [extracellular space] <=> D-Serine [periplasm]. D-serine transport via diffusion (extracellular to periplasm), encoded by ECSF_0244 or ECSF_0850 or ECSF_1329 or ECSF_2097.
- dTMP [extracellular space] <=> dTMP [periplasm]. dTMP transport via diffusion (extracellular to periplasm), encoded by ECSF_0244 or ECSF_0850 or ECSF_1329 or ECSF_2097.
- dUMP [extracellular space] <=> dUMP [periplasm]. dUMP transport via diffusion (extracellular to periplasm), encoded by ECSF_0244 or ECSF_0850 or ECSF_1329 or ECSF_2097.
- Ethanolamine [extracellular space] <=> Ethanolamine [periplasm]. ethanolamine transport via diffusion (extracellular), encoded by ECSF_0244 or ECSF_0850 or ECSF_1329 or ECSF_2097.
- ethanesulfonate [extracellular space] <=> ethanesulfonate [periplasm]. ethanesulfonate transport via diffusion (extracellular to periplasm), encoded by ECSF_0244 or ECSF_0850 or ECSF_1329 or ECSF_2097.
- Ethanol [extracellular space] <=> Ethanol [periplasm]. ethanol transport via diffusion (extracellular to periplasm), encoded by ECSF_0244 or ECSF_0850 or ECSF_1329 or ECSF_2097.
- D-Fructose 6-phosphate [extracellular space] <=> D-Fructose 6-phosphate [periplasm]. fructose 6-phosphate transport via diffusion (extracellular to periplasm), encoded by ECSF_0244 or ECSF_0850 or ECSF_1329 or ECSF_2097.
- Formaldehyde [extracellular space] <=> Formaldehyde [periplasm]. formaldehyde transport via diffusion (extracellular to periplasm), encoded by ECSF_0244 or ECSF_0850 or ECSF_1329 or ECSF_2097.
- Fe2+ [extracellular space] <=> Fe2+ [periplasm]. iron (II) transport via diffusion (extracellular to periplasm), encoded by ECSF_0244 or ECSF_0850 or ECSF_1329 or ECSF_2097.
- Fe3+ [extracellular space] <=> Fe3+ [periplasm]. iron (III) transport via diffusion (extracellular to periplasm), encoded by ECSF_0244 or ECSF_0850 or ECSF_1329 or ECSF_2097.
- Formate [extracellular space] <=> Formate [periplasm]. formate transport via diffusion (extracellular to periplasm), encoded by ECSF_0244 or ECSF_0850 or ECSF_1329 or ECSF_2097.
- fructoselysine [extracellular space] <=> fructoselysine [periplasm]. fructoselysine transporter via diffusion (extracellular), encoded by ECSF_0244 or ECSF_0850 or ECSF_1329 or ECSF_2097.
- D-Fructuronate [extracellular space] <=> D-Fructuronate [periplasm]. D-fructuronate transport via diffusion (extracellular), encoded by ECSF_0244 or ECSF_0850 or ECSF_1329 or ECSF_2097.
- D-Fructose [extracellular space] <=> D-Fructose [periplasm]. D-fructose transport via diffusion (extracellular to periplasm), encoded by ECSF_0244 or ECSF_0850 or ECSF_1329 or ECSF_2097.
- L-Fucose [extracellular space] <=> L-Fucose [periplasm]. L-fucose transport via diffusion (extracellular to periplasm), encoded by ECSF_0244 or ECSF_0850 or ECSF_1329 or ECSF_2097.
- Fumarate [extracellular space] <=> Fumarate [periplasm]. Fumarate transport via diffusion (extracellular to periplasm), encoded by ECSF_0244 or ECSF_0850 or ECSF_1329 or ECSF_2097.
- fusidic acid [extracellular space] <=> fusidic acid [periplasm]. Fusidic acid transport via diffusion (extracellular to periplasm), encoded by ECSF_1329 or ECSF_2097 or ECSF_0850 or ECSF_0244.
- D-Glucose 1-phosphate [extracellular space] <=> D-Glucose 1-phosphate [periplasm]. D-glucose 1-phosphate transport via diffusion, encoded by ECSF_0244 or ECSF_0850 or ECSF_1329 or ECSF_2097.
- sn-Glycero-3-phosphocholine [extracellular space] <=> sn-Glycero-3-phosphocholine [periplasm]. glycero-3-phosphocholine transport via diffusion (extracellular to periplasm), encoded by ECSF_0244 or ECSF_0850 or ECSF_1329 or ECSF_2097.
- sn-Glycero-3-phosphoethanolamine [extracellular space] <=> sn-Glycero-3-phosphoethanolamine [periplasm]. glycero-3-phosphoethanolamine transport via diffusion (extracellular to periplasm), encoded by ECSF_0850 or ECSF_1329 or ECSF_2097 or ECSF_0244.
- Glycerophosphoglycerol [extracellular space] <=> Glycerophosphoglycerol [periplasm]. glycerophoglycerol transport via diffusion (extracellular to periplasm), encoded by ECSF_0244 or ECSF_0850 or ECSF_1329 or ECSF_2097.
- sn-Glycero-3-phospho-1-inositol [extracellular space] <=> sn-Glycero-3-phospho-1-inositol [periplasm]. glycero-3-phospho-1-inositol transport via diffusion (extracellular to periplasm), encoded by ECSF_0244 or ECSF_0850 or ECSF_1329 or ECSF_2097.
- Glycerophosphoserine [extracellular space] <=> Glycerophosphoserine [periplasm]. glycerophosphserine transport via diffusion (extracellular to periplasm), encoded by ECSF_0244 or ECSF_0850 or ECSF_1329 or ECSF_2097.
- D-Glucose 6-phosphate [extracellular space] <=> D-Glucose 6-phosphate [periplasm]. glucose 6-phosphate transport via diffusion (extracellular to periplasm), encoded by ECSF_0244 or ECSF_0850 or ECSF_1329 or ECSF_2097.
- alpha-D-Galactose 1-phosphate [extracellular space] <=> alpha-D-Galactose 1-phosphate [periplasm]. D-galactose 1-phosphate transport via diffusion (extracellular to periplasm), encoded by ECSF_0244 or ECSF_0850 or ECSF_1329 or ECSF_2097.
- beta D-Galactose [extracellular space] <=> beta D-Galactose [periplasm]. beta D-galactose transport via diffusion (extracellular to periplasm), encoded by ECSF_0244 or ECSF_0850 or ECSF_1329 or ECSF_2097.
- L-Galactonate [extracellular space] <=> L-Galactonate [periplasm]. L-galactonate transport via diffusion (extracellular to periplasm), encoded by ECSF_2097 or ECSF_1329 or ECSF_0850 or ECSF_0244.
- D-Galactonate [extracellular space] <=> D-Galactonate [periplasm]. D-galactonate transport via diffusion (extracellular to periplasm), encoded by ECSF_0244 or ECSF_0850 or ECSF_1329 or ECSF_2097.
- D-Galactarate [extracellular space] <=> D-Galactarate [periplasm]. D-galactarte transport via diffusion (extracellular to periplasm), encoded by ECSF_0244 or ECSF_0850 or ECSF_1329 or ECSF_2097.
- Galactitol [extracellular space] <=> Galactitol [periplasm]. Galactitol transport via diffusion (extracellular to periplasm), encoded by ECSF_0244 or ECSF_0850 or ECSF_1329 or ECSF_2097.
- D-Galacturonate [extracellular space] <=> D-Galacturonate [periplasm]. D-galacturonate transport via diffusion (extracellular to periplasm), encoded by ECSF_0244 or ECSF_0850 or ECSF_1329 or ECSF_2097.
- D-Galactose [extracellular space] <=> D-Galactose [periplasm]. D-galactose transport via diffusion (extracellular to periplasm), encoded by ECSF_0244 or ECSF_0850 or ECSF_1329 or ECSF_2097.
- D-Glucosamine 6-phosphate [extracellular space] <=> D-Glucosamine 6-phosphate [periplasm]. D-glucosamine 6-phosphate transport via diffusion (extracellular to periplasm), encoded by ECSF_0244 or ECSF_0850 or ECSF_1329 or ECSF_2097.
- D-Glucosamine [extracellular space] <=> D-Glucosamine [periplasm]. D-glucosamine transport via diffusion (extracellular to periplasm), encoded by ECSF_0244 or ECSF_0850 or ECSF_1329 or ECSF_2097.
- gamma-butyrobetaine [extracellular space] <=> gamma-butyrobetaine [periplasm]. gamma-butyrobetaine transport via diffusion (extracellular to periplasm), encoded by ECSF_0244 or ECSF_0850 or ECSF_1329 or ECSF_2097.
- GDP [extracellular space] <=> GDP [periplasm]. GDP transport via diffusion (extracellular to periplasm), encoded by ECSF_1329 or ECSF_2097 or ECSF_0850 or ECSF_0244.
- D-Gluconate [extracellular space] <=> D-Gluconate [periplasm]. D-gluconate transport via diffusion (extracellular to periplasm), encoded by ECSF_0244 or ECSF_0850 or ECSF_1329 or ECSF_2097.
- D-Glucarate [extracellular space] <=> D-Glucarate [periplasm]. D-glucarate transport via diffusion (extracellular to periplasm), encoded by ECSF_0244 or ECSF_0850 or ECSF_1329 or ECSF_2097.
- D-Glucuronate 1-phosphate [extracellular space] <=> D-Glucuronate 1-phosphate [periplasm]. D-glucuronate 1-phosphate transport via diffusion (extracellular to periplasm), encoded by ECSF_0244 or ECSF_0850 or ECSF_1329 or ECSF_2097.
- D-Glucuronate [extracellular space] <=> D-Glucuronate [periplasm]. D-glucuronat transport via diffusion (extracellular to periplasm), encoded by ECSF_0244 or ECSF_0850 or ECSF_1329 or ECSF_2097.
- D-Glucose [extracellular space] <=> D-Glucose [periplasm]. glucose transport via diffusion (extracellular to periplasm), encoded by ECSF_0244 or ECSF_0850 or ECSF_1329 or ECSF_2097.
- L-Glutamine [extracellular space] <=> L-Glutamine [periplasm]. L-glutamine transport via diffusion (extracellular to periplasm), encoded by ECSF_0244 or ECSF_0850 or ECSF_1329 or ECSF_2097.
- L-Glutamate [extracellular space] <=> L-Glutamate [periplasm]. L-glutamate transport via diffusion (extracellular to periplasm), encoded by ECSF_0244 or ECSF_0850 or ECSF_1329 or ECSF_2097.
- D-Glyceraldehyde [extracellular space] <=> D-Glyceraldehyde [periplasm]. Glyceraldehyde transport via diffusion (extracellular to periplasm), encoded by ECSF_0244 or ECSF_0850 or ECSF_1329 or ECSF_2097.
- Glycine betaine [extracellular space] <=> Glycine betaine [periplasm]. Glycine betaine transport via diffusion (extracellular to periplasm), encoded by ECSF_0244 or ECSF_0850 or ECSF_1329 or ECSF_2097.
- Glycerol 2-phosphate [extracellular space] <=> Glycerol 2-phosphate [periplasm]. Glycerol-2-phosphate transport via diffusion (extracellular to periplasm), encoded by ECSF_2097 or ECSF_0244 or ECSF_0850 or ECSF_1329.
- Glycerol 3-phosphate [extracellular space] <=> Glycerol 3-phosphate [periplasm]. Glycerol-3-phosphate transport via diffusion (extracellular to periplasm), encoded by ECSF_0244 or ECSF_0850 or ECSF_1329 or ECSF_2097.
- (R)-Glycerate [extracellular space] <=> (R)-Glycerate [periplasm]. D-glycerate transport via diffusion (extracellular to periplasm), encoded by ECSF_0244 or ECSF_0850 or ECSF_1329 or ECSF_2097.
- Glycolate [extracellular space] <=> Glycolate [periplasm]. glycolate transport via diffusion (extracellular to periplasm), encoded by ECSF_0244 or ECSF_0850 or ECSF_1329 or ECSF_2097.
- Glycerol [extracellular space] <=> Glycerol [periplasm]. glycerol transport via diffusion (extracellular to periplasm), encoded by ECSF_0244 or ECSF_0850 or ECSF_1329 or ECSF_2097.
- Glycine [extracellular space] <=> Glycine [periplasm]. Glycine transport via diffusion (extracellular to periplasm), encoded by ECSF_0244 or ECSF_0850 or ECSF_1329 or ECSF_2097.
- GMP [extracellular space] <=> GMP [periplasm]. GMP transport via diffusion (extracellular to periplasm), encoded by ECSF_1329 or ECSF_2097 or ECSF_0244 or ECSF_0850.
- Guanosine [extracellular space] <=> Guanosine [periplasm]. guanosine transport via diffusion (extracellular to periplasm), encoded by ECSF_0244 or ECSF_0850 or ECSF_1329 or ECSF_2097.
- Oxidized glutathione [extracellular space] <=> Oxidized glutathione [periplasm]. glutathione (ox) transport via diffusion (extracellular to periplasm), encoded by ECSF_0244 or ECSF_0850 or ECSF_1329 or ECSF_2097.
- Reduced glutathione [extracellular space] <=> Reduced glutathione [periplasm]. glutathione transport via diffusion (extracellular to periplasm), encoded by ECSF_0244 or ECSF_0850 or ECSF_1329 or ECSF_2097.

Subsystem: Transport, Outer Membrane Porin